Empty model structure (qLSLab/integrate), a genome-scale metabolic model of Homo sapiens: subsystems with one or two reactions
The model file names no subsystems; reactions are grouped by the subsystem or pathway that their identifiers have in BiGG, VMH, KEGG or MetaCyc, so a group may be only a fragment of its pathway.

Anaplerotic Reactions
1. ME1, EC 1.1.1.40
   malatec + NADPc => CO2c + NADPHc + pyruvatec  (cytosol)
   Genes: ME1
2. cPPA, EC 3.6.1.1
   H2Oc + Ppic => Hc + 2 Pic  (cytosol)
   Genes: LHPP or PPA1

ROS Detoxification
1. SOD2, EC 1.15.1.1
   2 Hm + 2 superoxideAnionm => H2O2m + O2m  (mitochondrium)
   Genes: SOD2

NAD Metabolism
1. NNT, EC 1.6.1.2, 1.6.1.5
   Hc [cytosol] + NADHm [mitochondrium] + NADPm [mitochondrium] => Hm [mitochondrium] + NADm [mitochondrium] + NADPHm [mitochondrium]
   Genes: NNT

Butanoate metabolism
1. cCA, EC 4.2.1.1
   CO2c + H2Oc => Hc + HCO3c  (cytosol)
   Genes: CA12 or CA2 or CA9 or CA14 or CA6 or CA1 or CA3 or CA4 or CA7 or CA13
2. ECOAH1m, EC 4.2.1.55
   crotonylCoAm + H2Om => 3hydroxybutanoylCoAm  (mitochondrium)
   Genes: ECHDC2

Transport, mitochondria
1. GlnCarrier
   glutaminec [cytosol] + Hc [cytosol] => glutaminem [mitochondrium] + Hm [mitochondrium]

IMP Biosynthesis
1. PAICS1, EC 4.1.1.21
   AIRc + CO2c => 5phosphoribosyl4carboxy5aminoimidazolec + Hc  (cytosol)
   Genes: PAICS

Pyrimidine Biosynthesis
1. DHODH
   Sdihydroorotatec [cytosol] + ubiquinonem [mitochondrium] => orotatec [cytosol] + ubiquinolm [mitochondrium]
   Genes: DHODH

Nucleotide Metabolism
1. CTPS, EC 6.3.4.2
   ATPc + NH3c + UTPc => ADPc + CTPc + 2 Hc + Pic  (cytosol)
   Genes: CTPS2 or CTPS1

Alternate Carbon Metabolism
1. ARGAH, EC 3.5.3.6
   argininec + H2Oc => citrullinec + NH3c  (cytosol)

Methionine and cysteine metabolism
1. HNMT
   SAMc + THFc => 5methylTHFc + SAHc  (cytosol)

Glycine, serine and threonine metabolism
1. mSHMT, EC 2.1.2.1
   serinem + THFm => glycinem + H2Om + 5_10methyleneTHFm  (mitochondrium)
   Genes: SHMT2
2. OBDH
   2oxobutyratec + CoAc + NADc => CO2c + NADHc + propCoAc  (cytosol)

Membrane Lipid Metabolism
1. cACAT, EC 2.3.1.9
   2 acetylCoAc => acetoacetylCoAc + CoAc  (cytosol)
   Genes: ACAT2
2. ACC, EC 6.4.1.2
   acetylCoAc + ATPc + HCO3c => ADPc + Hc + malonylCoAc + Pic  (cytosol)
   Genes: ACACB or ACACA

Fatty acid oxidation
1. FA160ACPH
   H2Oc + hexadecanoyl_ACP => palmitatec + ACPc  (cytosol)
   Genes: OLAH or FASN

Biomass and maintenance functions
1. ATPmaintenance, EC 3.6.1.15, 3.6.1.3, 3.6.1.5
   ATPc + H2Oc => ADPc + Hc + Pic  (cytosol)

beta-Alanine metabolism
1. NBAHH
   carnosinec + H2Oc => bAlac + histidinec  (cytosol)
   Genes: AQP8 or MIP or AQP5 or AQP2 or AQP4 or AQP1
2. HisAlaLigase
   bAlac + ATPc + histidinec => AMPc + carnosinec + Hc + Ppic  (cytosol)
   Genes: CARNS1

Taurine and hypotaurine metabolism
1. CDO1, EC 1.13.11.20
   cysteinec + O2c => 3sulfinoalaninec + 2 Hc  (cytosol)
   Genes: CDO1

Secondary transporters
1. ExSulfitec
   sulfitec [cytosol] => sulfitex [extracellular]

Tyr, Phe, Trp Biosynthesis
1. L-Phenylalanine,tetrahydrobiopterin:oxygen oxidoreductase (4-hydroxylating)
   O2c + phenylalaninec + tetrahydrobiopterinc => dihydrobiopterinc + H2Oc + tyrosinec  (cytosol)

Tyrosine, Tryptophan, and Phenylalanine Metabolism
1. Tyrosine transaminase, EC 2.6.1.1, 2.6.1.5, 2.6.1.57
   AKGc + tyrosinec => hppc + glutamatec  (cytosol)
   Genes: GOT1 or TAT

Propanoate metabolism
1. Acetoacetyl-CoA:acetate CoA-transferase, EC 6.2.1.16
   acetoacetatec + ATPc + CoAc => acetoacetylCoAc + AMPc + Ppic  (cytosol)
   Genes: AACS

Glycerophospholipid metabolism
1. G3PD1, EC 1.1.1.8, 1.1.1.94
   DHAPc + Hc + NADHc => glycerol3Pc + NADc  (cytosol)
   Genes: GPD1

Glycerolipid metabolism
1. GLY3PFAD, EC 1.1.5.3, 1.1.99.5
   FADm + glycerol3Pm => DHAPm + FADH2m  (mitochondrium)